AGORA2 Staphylococcus aureus M0279: Aminosugar metabolism
Organism: Staphylococcus aureus M0279
13 reactions and 16 genes.

- N-acetylneuraminate → N-acetyl-D-mannosamine + Pyruvate in the cytosol. N-Acetylneuraminate lyase (EC 4.1.3.3), encoded by B959_RS16595.
- N-acetyl-D-mannosamine + ATP → N-acetyl-D-mannosamine 6-phosphate(2-) + ADP + H+ in the cytosol. N-Acetyl-D-Mannosamine Kinase (EC 2.7.1.60), encoded by B959_RS16600.
- N-acetyl-D-mannosamine 6-phosphate(2-) ⇌ N-acetyl-D-glucosamine 6-phosphate(2-) in the cytosol. N-acetylmannosamine 6-phosphate epimerase (EC 5.1.3.9), encoded by B959_RS16610.
- N-acetyl-D-glucosamine 6-phosphate(2-) + H2O → Acetate + D-Glucosamine 6-phosphate in the cytosol. N-Acetylglucosamine-6-Phosphate Deacetylase (EC 3.5.1.25), encoded by B959_RS05070.
- D-Glucosamine 6-phosphate + H2O → D-Fructose 6-phosphate + Ammonium in the cytosol. Glucosamine-6-Phosphate Deaminase (EC 3.5.99.6), encoded by B959_RS04425.
- D-Fructose 6-phosphate + L-glutamine → D-Glucosamine 6-phosphate + L-glutamate in the cytosol. Glutamine-Fructose-6-Phosphate Transaminase (EC 2.6.1.16), encoded by 1224926.3.1656.peg.
- H2O + UDP-N-acetyl-alpha-D-glucosamine(2-) ⇌ N-acetyl-D-mannosamine + H+ + UDP in the cytosol. UDP-N-acetyl-D-glucosamine 2-epimerase (Hydrolysis) (EC 3.2.1.183, 5.1.3.14, 5.1.3.7), encoded by B959_RS12195 or B959_RS15865 or B959_RS15820.
- N-Acetyl-D-glucosamine 1-phosphate + H+ + UTP → Diphosphate + UDP-N-acetyl-alpha-D-glucosamine(2-) in the cytosol. UDP-N-Acetylglucosamine Diphosphorylase (EC 2.7.7.23), encoded by 1224926.3.2672_5_4.peg.
- UDP-N-acetyl-alpha-D-glucosamine(2-) ⇌ UDP-N-acetyl-D-mannosamine in the cytosol. UDP-N-acetylglucosamine 2-epimerase (EC 5.1.3.14), encoded by B959_RS15865 or B959_RS12195 or B959_RS15820.
- UDP-N-acetyl-D-mannosamine + Undecaprenyl diphospho N-acetyl-glucosamine ⇌ N-Acetyl-beta-D-mannosaminyl-1,4-N-acetyl-D- glucosaminyldiphosphoundecaprenol + H+ + UDP in the cytosol. beta-1,4-N-acetylmannosaminyltransferase (EC 2.4.1.187), encoded by B959_RS04750.
- H2O + 2 NAD+ + UDP-N-acetyl-D-mannosamine → 3 H+ + 2 NADH + UDP-N-acetyl-D-mannosaminouronate in the cytosol. UDP-N-acetyl-D-mannosamine oxidoreductase (EC 1.1.1.336), encoded by B959_RS15860.
- UDP-N-acetyl-alpha-D-glucosamine(2-) ⇌ UDP-N-acetyl-D-galactosamine(2-) in the cytosol. UDP-N-Acetylglucosamine 4-Epimerase (EC 5.1.3.7), encoded by B959_RS15855 or B959_RS15680.
- Phosphoenolpyruvate + UDP-N-acetyl-alpha-D-glucosamine(2-) ⇌ phosphate + UDP-N-acetyl-3-O-(1-carboxyvinyl)-D-glucosamine in the cytosol. UDP-N-acetylglucosamine 1-carboxyvinyltransferase (EC 2.5.1.7), encoded by B959_RS12140 or B959_RS12260.

Genes: B959_RS16595, B959_RS05070, B959_RS16610, B959_RS16600, B959_RS04425, 1224926.3.1656.peg, B959_RS04750, B959_RS15860, B959_RS15865, B959_RS12195, B959_RS15820, B959_RS15855, B959_RS15680, B959_RS12140, B959_RS12260, 1224926.3.2672_5_4.peg